AGORA2 Salmonella enterica subsp enterica serovar Agona str 30 H 04: ROS detoxification
Organism: Salmonella enterica subsp enterica serovar Agona str 30 H 04
3 reactions and 9 genes.

1. Superoxide Dismutase (SPODM), EC 1.15.1.1
   2 H+ + 2 superoxide → Hydrogen peroxide + O2  (cytosol)
   Genes: SA30_RS19330 or (WP_000007294.1 or SA30_RS06920) or SA30_RS06875 or WP_000122632.1

2. hydrogen peroxide reductase (thioredoxin) (THIORDXi), EC 1.11.1.7
   Hydrogen peroxide + Reduced thioredoxin → 2 H2O + Oxidized thioredoxin  (cytosol)
   Genes: SA30_RS20085

3. Hydrogen-Peroxide:Hydrogen-Peroxide Oxidoreductase Ec:1.11.1.6 (r0010)
   2 Hydrogen peroxide → 2 H2O + O2  (cytosol)
   Genes: (WP_000019105.1 or SA30_RS17315 or SA30_RS19550) or (WP_000019105.1 or SA30_RS17315 or SA30_RS19550)